Model Exported from COBRA Toolbox (emilpaulitz/PCM): MetaCyc:uracil degradation I (reductive)
Organism: Arabidopsis thaliana
3 reactions and 1 gene.

reaction | equation | compartment | EC | gene rule | PMID
5,6-Dihydrouracil:NADP+ oxidoreductase | NADP+ + 5,6-Dihydrouracil <-> NADPH + H+, proton + Uracil | chloroplast | 1.3.1.2 | PYD1 [At3g17810] | -
3-ureidopropanoate amidohydrolase | H2O, water + H+, proton + 3-Ureidopropionate -> CO2, carbon dioxide + Ammonia + beta-Alanine | chloroplast | 3.5.1.6 | unknown gene | -
5,6-dihydrouracil amidohydrolase | H2O, water + 5,6-Dihydrouracil <-> 3-Ureidopropionate | chloroplast | 3.5.2.2 | unknown gene | -